Cardiolipin Biosynthesis CL(16:1(9Z)/18:1(11Z)/18:1(11Z)/22:1(13Z)) (SMP0098886, PW099909)

Organism: Drosophila melanogaster
Category: Metabolic

Summary:
Cardiolipin (CL) is an important component of the inner mitochondrial membrane where it constitutes about 20% of the total lipid composition. It is essential for the optimal function of numerous enzymes that are involved in mitochondrial energy metabolism (Wikipedia). Cardiolipin biosynthesis occurs mainly in the mitochondria, but there also exists an alternative synthesis route for CDP-diacylglycerol that takes place in the endoplasmic reticulum. This second route may supplement this pathway. All membrane-localized enzymes are coloured dark green in the image. First, dihydroxyacetone phosphate (or glycerone phosphate) from glycolysis is used by the cytosolic enzyme glycerol-3-phosphate dehydrogenase [NAD(+)] to synthesize sn-glycerol 3-phosphate. Second, the mitochondrial outer membrane enzyme glycerol-3-phosphate acyltransferase esterifies an acyl-group to the sn-1 position of sn-glycerol 3-phosphate to form 1-acyl-sn-glycerol 3-phosphate (lysophosphatidic acid or LPA). Third, the enzyme 1-acyl-sn-glycerol-3-phosphate acyltransferase converts LPA into phosphatidic acid (PA or 1,2-diacyl-sn-glycerol 3-phosphate) by esterifying an acyl-group to the sn-2 position of the glycerol backbone. PA is then transferred to the inner mitochondrial membrane to continue cardiolipin synthesis. Fourth, magnesium-dependent phosphatidate cytidylyltransferase catalyzes the conversion of PA into CDP-diacylglycerol. Fifth, CDP-diacylglycerol--glycerol-3-phosphate 3-phosphatidyltransferase synthesizes phosphatidylglycerophosphate (PGP). Sixth, phosphatidylglycerophosphatase and protein-tyrosine phosphatase dephosphorylates PGP to form phosphatidylglycerol (PG). Last, cardiolipin synthase catalyzes the synthesis of cardiolipin by transferring a phosphatidyl group from a second CDP-diacylglycerol to PG. It requires a divalent metal cation cofactor.

Proteins:
Phosphatidate cytidylyltransferase (CdsA-RA, B6IDT4); BcDNA.GH07066 (mino, Q9Y137); 1-acyl-sn-glycerol-3-phosphate acyltransferase (Agpat1, Q9VYJ4); Glycerol-3-phosphate dehydrogenase [NAD(+)], cytoplasmic (Gpdh, Q9VML0); CDP-diacylglycerol--glycerol-3-phosphate 3-phosphatidyltransferase (PL D, Q9VE36); Phosphatidylglycerophosphatase and protein-tyrosine phosphatase 1 (PTPMT1, Q9VCI6); Probable cardiolipin synthase (CMP-forming) (CLS, Q9VBN4)

Metabolites:
CDP-DG(16:1(9Z)/18:1(11Z)); CDP-DG(18:1(11Z)/22:1(13Z)); CL(16:1(9Z)/18:1(11Z)/18:1(11Z)/22:1(13Z)); Coenzyme A; Cytidine monophosphate; Cytidine triphosphate; Dihydroxyacetone phosphate; Glycerol 3-phosphate; Hydrogen Ion; LPA(16:1(9Z)/0:0); NAD; NADH; PA(16:1(9Z)/18:1(11Z)); PG(16:1(9Z)/18:1(11Z)); PGP(16:1(9Z)/18:1(11Z)); Palmitoleyl-CoA; Phosphate; Pyrophosphate; Water; cis-Vaccenoyl-CoA

Steps:
1. NADH + Dihydroxyacetone phosphate + Hydrogen Ion => NAD + Glycerol 3-phosphate; catalysed by Glycerol-3-phosphate dehydrogenase [NAD(+)], cytoplasmic (Gpdh)
2. Palmitoleyl-CoA + Glycerol 3-phosphate => Coenzyme A + LPA(16:1(9Z)/0:0); catalysed by BcDNA.GH07066 (mino)
3. LPA(16:1(9Z)/0:0) + cis-Vaccenoyl-CoA => Coenzyme A + PA(16:1(9Z)/18:1(11Z)); catalysed by 1-acyl-sn-glycerol-3-phosphate acyltransferase (Agpat1)
4. Transport: PA(16:1(9Z)/18:1(11Z)) [Mitochondrial Outer Membrane] => PA(16:1(9Z)/18:1(11Z)) [Mitochondrial Inner Membrane]
5. PA(16:1(9Z)/18:1(11Z)) + Cytidine triphosphate => CDP-DG(16:1(9Z)/18:1(11Z)) + Pyrophosphate; catalysed by Phosphatidate cytidylyltransferase (CdsA-RA); EC 2.7.7.41
6. CDP-DG(16:1(9Z)/18:1(11Z)) + Glycerol 3-phosphate => Cytidine monophosphate + PGP(16:1(9Z)/18:1(11Z)); catalysed by CDP-diacylglycerol--glycerol-3-phosphate 3-phosphatidyltransferase (PL D); EC 2.7.8.5
7. Water + PGP(16:1(9Z)/18:1(11Z)) => PG(16:1(9Z)/18:1(11Z)) + Phosphate; catalysed by Phosphatidylglycerophosphatase and protein-tyrosine phosphatase 1 (PTPMT1)
8. CDP-DG(18:1(11Z)/22:1(13Z)) + PG(16:1(9Z)/18:1(11Z)) => Cytidine monophosphate + CL(16:1(9Z)/18:1(11Z)/18:1(11Z)/22:1(13Z)); catalysed by Probable cardiolipin synthase (CMP-forming) (CLS)

Linked pathways:
Glycolysis via Dihydroxyacetone phosphate